Valine, leucine and isoleucine degradation in Roseobacter litoralis
Subsystem of Roseobacter-litoralis-strain-B14 (27410/27410-2020-group-project-group11_-roseobacter), a genome-scale metabolic model of Roseobacter litoralis. It holds 7 reactions and 4 genes.
The model file names no subsystems; reactions are grouped by the subsystem or pathway that their identifiers have in BiGG, VMH, KEGG or MetaCyc, so a group may be only a fragment of its pathway.

1. 3-hydroxyacyl-CoA dehydratase (3-hydroxyisobutyryl-CoA) (mitochondria), EC 4.2.1.17
   H2O + 2-Methylprop-2-enoyl-CoA => (S)-3-Hydroxyisobutyryl-CoA  (cytosol)

2. 2 Methylprop 2 enoyl CoA  2 Methylbut 2 enoyl CoA, EC 4.2.1.17
   H2O + Trans-2-Methylbut-2-enoyl-CoA <=> (S)-3-Hydroxy-2-methylbutyryl-CoA  (cytosol)
   Genes: WP_187428560.1

3. 3 hydroxyacyl CoA dehydrogenase  2 Methylacetoacetyl CoA, EC 1.1.1.35
   NAD+ + (S)-3-Hydroxy-2-methylbutyryl-CoA <=> H+ + NADH + 2-Methyl-3-acetoacetyl-CoA  (cytosol)

4. 2-Methylacetyl-CoA thiolase, EC 2.3.1.9
   CoA + 2-Methyl-3-acetoacetyl-CoA => Acetyl-CoA + Propanoyl-CoA  (cytosol)
   Genes: WP_187432167.1

5. 2-oxoisovalerate dehydrogenase (acylating; 4-methyl-2-oxopentaoate), EC 1.2.1.25
   4-Methyl-2-oxopentanoate + CoA + NAD+ => CO2 + NADH + Isovaleryl-CoA  (cytosol)
   Genes: WP_187429449.1 or (WP_187429449.1 and WP_187429654.1)

6. 2-oxoisovalerate dehydrogenase (acylating; 3-methyl-2-oxobutanoate), EC 1.2.1.25
   3-Methyl-2-oxobutanoate + CoA + NAD+ => CO2 + NADH + Isobutyryl-CoA  (cytosol)
   Genes: WP_187429449.1 or (WP_187429449.1 and WP_187429654.1)

7. 2-oxoisovalerate dehydrogenase (acylating; 3-methyl-2-oxopentanoate), EC 1.2.1.25
   (S)-3-Methyl-2-oxopentanoate + CoA + NAD+ => CO2 + NADH + 2-Methylbutanoyl-CoA  (cytosol)
   Genes: WP_187429449.1 or (WP_187429449.1 and WP_187429654.1)

Genes: WP_187428560.1, WP_187432167.1, WP_187429449.1, WP_187429654.1